AGORA2 Acinetobacter baumannii Canada BC 5: genome-scale metabolic model of Acinetobacter baumannii Canada BC 5 (version 2.01)
AGORA2 reconstructs the metabolism of human-associated microbes: drafts from KBase/ModelSEED refined with the DEMETER pipeline (Heinken et al. 2023, PMID 36658342).

The model has 1559 reactions, 1354 metabolites and 813 genes. Metabolites by compartment: cytosol 1072, extracellular space 141, periplasm 141.

Subsystems (reactions, genes):
- Transport, periplasmatic: 303, 0
- Glycerophospholipid metabolism: 181, 23
- Exchange/demand reaction: 155, 109
- Fatty acid synthesis: 131, 28
- Nucleotide interconversion: 56, 30
- Valine, leucine, and isoleucine metabolism: 36, 45
- Cell wall biosynthesis: 34, 20
- Lipopolysaccharide biosynthesis: 30, 11
- Arginine and proline metabolism: 26, 33
- Glycolysis/gluconeogenesis: 25, 34
- Ubiquinone and other terpenoid-quinone biosynthesis: 23, 11
- Folate metabolism: 23, 20
- Methionine and cysteine metabolism: 22, 26
- Glycine, serine, alanine, and threonine metabolism: 22, 25
- Citric acid cycle: 21, 23
- NAD metabolism: 19, 19
- Reactions with no subsystem: 19, 7
- Pyruvate metabolism: 18, 25
- Peptide metabolism: 18, 6
- Phenylalanine metabolism: 18, 25
- Histidine metabolism: 17, 23
- Pentose phosphate pathway: 16, 15
- Biotin metabolism: 15, 7
- Terpenoid backbone biosynthesis: 14, 8
- Glyoxylate and dicarboxylate metabolism: 14, 17
- Purine catabolism: 13, 13
- Vitamin B12 metabolism: 13, 7
- Thiamine metabolism: 13, 14
- Vitamin B2 metabolism: 13, 12
- Butanoate metabolism: 12, 25
- Purine synthesis: 12, 11
- Benzoate degradation: 11, 18
- Lysine metabolism: 11, 18
- Glutamate metabolism: 11, 13
- Tryptophan metabolism: 11, 21
- CoA synthesis: 11, 8
- Vitamin B6 metabolism: 10, 8
- Alanine and aspartate metabolism: 10, 19
- Tyrosine metabolism: 9, 15
- Pyrimidine synthesis: 9, 17
- Heme synthesis: 9, 8
- Propanoate metabolism: 8, 10
- Fatty acid oxidation: 8, 11
- Sulfur metabolism: 8, 11
- Pyrimidine catabolism: 8, 5
- Glutathione metabolism: 7, 11
- Urea cycle: 7, 9
- Aminosugar metabolism: 7, 7
- Drug metabolism: 6, 2
- Beta-alanine metabolism: 5, 10
- Ascorbate and aldarate metabolism: 5, 4
- Unassigned: 5, 4
- Pentose and glucuronate interconversions: 4, 7
- Fructose and mannose metabolism: 4, 5
- Naphthalene degradation: 4, 2
- Others: 4, 8
- Tetrahydrobiopterin metabolism: 3, 3
- Cholesterol metabolism: 3, 2
- Nucleotide salvage pathway: 3, 2
- Inositol phosphate metabolism: 3, 1
- Nitrogen metabolism: 3, 2
- ROS detoxification: 3, 7
- Polycyclic aromatic hydrocarbon degradation: 2, 1
- Nucleotide sugar metabolism: 2, 0
- Galactose metabolism: 2, 3
- tRNA Charging: 2, 2
- Starch and sucrose metabolism: 2, 2
- Carbon fixation pathways in prokaryotes: 1, 6
- Phosphonate and phosphinate metabolism: 1, 1
- Miscellaneous: 1, 2
- Biosynthesis of siderophore group nonribosomal peptides: 1, 1
- Transport, extracellular: 1, 1
- Aminophosphonate metabolism: 1, 1
- Oxidative phosphorylation: 1, 1